Toluene degradation in Enterococcus faecium Aus0085
Subsystem of 1305849.3 (emmamglass/PATHGENN), a genome-scale metabolic model of Enterococcus faecium Aus0085. It holds 3 reactions and 1 gene.
The model file names no subsystems; reactions are grouped by the subsystem or pathway that their identifiers have in BiGG, VMH, KEGG or MetaCyc, so a group may be only a fragment of its pathway.
Gene identifiers with a prefix, such as llu:AKJ09_01258, appear to be sequence matches in KEGG and can belong to other species.

1. Dienelactone Hydrolase (rxn16084_c), EC 3.1.1.45
   2-Chloro-5-methyl-cis-dienelactone + H2O ⇌ 2-Chloro-5-methylmaleylacetate + H+  (cytosol)
   Genes: llu:AKJ09_01258

2. Dienelactone Hydrolase (rxn16082_c), EC 3.1.1.45
   3-Chloro-2-methylmaleylacetate + H+ → 3-Chloro-2-methyldienelactone + H2O  (cytosol)
   Genes: llu:AKJ09_01258

3. 4-hydroxybenzaldehyde:NAD+ oxidoreductase (rxn00957_c), EC 1.2.1.28, 1.2.1.64
   p-Hydroxybenzaldehyde + H2O + NAD → NADH + 2 H+ + 4-Hydroxybenzoate  (cytosol)